# Metabolic pathways - Nothobranchius furzeri (turquoise killifish) (part 9 of 14)
KEGG pathway nfu01100
Organism: Nothobranchius furzeri (turquoise killifish) (Eukaryotes > Animals > Fishes > other Teleostei)
Genes are placed on KEGG's reference pathway by orthology. The organism may not use every step.

Further reactions:
5,10-Methylenetetrahydrofolate <=> 5-Methyltetrahydrofolate. 5-Methyltetrahydrofolate + NADP+ <=> 5,10-Methylenetetrahydrofolate + NADPH + H+ (R01224, EC 1.5.1.53). Catalysed by methylenetetrahydrofolate reductase (NADPH): mthfr (107391521).
Tetrahydrofolate <=> Folinic acid. Folinic acid + L-Glutamate <=> Tetrahydrofolate + N-Formyl-L-glutamate (R03189, EC 2.1.2.5). Catalysed by glutamate formiminotransferase / formiminotetrahydrofolate cyclodeaminase: ftcd.
Folinic acid <=> 5,10-Methenyltetrahydrofolate. ATP + Folinic acid + H+ <=> ADP + Orthophosphate + 5,10-Methenyltetrahydrofolate (R02301, EC 6.3.3.2). Catalysed by 5-formyltetrahydrofolate cyclo-ligase: mthfs (107381922).
5,10-Methenyltetrahydrofolate <=> 5-Formiminotetrahydrofolate. 5-Formiminotetrahydrofolate + H+ <=> 5,10-Methenyltetrahydrofolate + Ammonia (R02302, EC 4.3.1.4). Catalysed by glutamate formiminotransferase / formiminotetrahydrofolate cyclodeaminase: ftcd.
Tetrahydrofolate <=> 10-Formyltetrahydrofolate. L-Methionyl-tRNA + 10-Formyltetrahydrofolate <=> Tetrahydrofolate + N-Formylmethionyl-tRNA (R03940, EC 2.1.2.9). Catalysed by methionyl-tRNA formyltransferase: mtfmt (107374058).
Tetrahydrofolate <=> 5,10-Methenyltetrahydrofolate. 5'-Phosphoribosylglycinamide + 5,10-Methenyltetrahydrofolate + H2O <=> 5'-Phosphoribosyl-N-formylglycinamide + Tetrahydrofolate (R04326, EC 2.1.2.2). Catalysed by phosphoribosylamine--glycine ligase / phosphoribosylglycinamide formyltransferase / phosphoribosylformylglycinamidine cyclo-ligase: gart.
Folate <=> Tetrahydrofolate. Tetrahydrofolate + 2 NADP+ <=> Folate + 2 NADPH + 2 H+ (R00940, EC 1.5.1.3). Catalysed by dihydrofolate reductase: dhfr, 107373958, zgc:153031.
Dihydrofolate <=> Folate. Dihydrofolate + NADP+ <=> Folate + NADPH + H+ (R02236, EC 1.5.1.3). Catalysed by dihydrofolate reductase: dhfr, 107373958, zgc:153031.
L-Methionine <=> 4-Methylthio-2-oxobutanoic acid. L-Methionine + H2O + Oxygen <=> 4-Methylthio-2-oxobutanoic acid + Ammonia + Hydrogen peroxide (R00648, EC 1.4.3.2). Catalysed by L-amino-acid oxidase: 107374444, 107374445, il4i1.
Methanethiol <=> Hydrogen sulfide. Methanethiol + Oxygen + H2O <=> Hydrogen sulfide + Formaldehyde + Hydrogen peroxide (R01851, EC 1.8.3.4). Catalysed by methanethiol oxidase: selenbp1 (107379021).
Thiosulfate <=> Sulfite. Thiosulfate + Cyanide ion <=> Sulfite + Thiocyanate (R01931, EC 2.8.1.1). Catalysed by thiosulfate/3-mercaptopyruvate sulfurtransferase: mpst, 107376360.
ADP <=> AMP. ADP + H2O <=> AMP + Orthophosphate (R00122, EC 3.6.1.5). Catalysed by apyrase: entpd3, entpd1.
AMP <=> Adenosine. ATP + Adenosine <=> ADP + AMP (R00185, EC 2.7.1.20). Catalysed by adenosine kinase: adka (107375601), 107387556.
Adenosine <=> Adenine. Adenosine + Orthophosphate <=> Adenine + alpha-D-Ribose 1-phosphate (R01561, EC 2.4.2.1). Catalysed by purine-nucleoside phosphorylase: pnp5a, pnp4b, pnp5b, pnp4a, pnp6; purine-nucleoside/S-methyl-5'-thioadenosine phosphorylase / adenosine deaminase: lacc1.
AMP <=> Adenine. AMP + Diphosphate <=> Adenine + 5-Phospho-alpha-D-ribose 1-diphosphate (R00190, EC 2.4.2.7). Catalysed by adenine phosphoribosyltransferase: aprt (107376441).
P1,P4-Bis(5'-adenosyl)tetraphosphate <=> ATP. P1,P4-Bis(5'-adenosyl)tetraphosphate + H2O <=> ATP + AMP (R00184, EC 3.6.1.17). Catalysed by bis(5'-nucleosidyl)-tetraphosphatase: nudt2 (107385477).
ATP <=> AMP. ATP + H2O <=> AMP + Diphosphate (R00087, EC 3.6.1.9). Catalysed by ectonucleotide pyrophosphatase/phosphodiesterase family member 1/3: enpp1, 107394417.
ATP <=> 3',5'-Cyclic AMP. ATP <=> 3',5'-Cyclic AMP + Diphosphate (R00089, EC 4.6.1.1). Catalysed by adenylate cyclase 1: 107383914, adcy1a; adenylate cyclase 2: 107376988, adcy2a, adcy2b; adenylate cyclase 3: adcy3a; adenylate cyclase 5: adcy5; adenylate cyclase 6: 107390847, adcy6a; adenylate cyclase 7: adcy7; adenylate cyclase 8: si:dkey-206f10.1, adcy8, 107384598; adenylate cyclase 9: adcy9, adcy9a.
3',5'-Cyclic AMP <=> AMP. 3',5'-Cyclic AMP + H2O <=> AMP (R00191, EC 3.1.4.17, 3.1.4.53). Catalysed by cAMP-specific phosphodiesterase 4: pde4a (107378362), 107384393, 107389102, pde4c (107392825), pde4ba (107392896), pde4d (107394076); cGMP-inhibited 3',5'-cyclic phosphodiesterase B: pde3b; dual 3',5'-cyclic-AMP and -GMP phosphodiesterase 11: pde11a, pde11al; calcium/calmodulin-dependent 3',5'-cyclic nucleotide phosphodiesterase: pde1cb, pde1b, pde1a; cGMP-dependent 3',5'-cyclic phosphodiesterase: pde2a; high affinity cAMP-specific 3',5'-cyclic phosphodiesterase 7: pde7b (107377479), pde7a (107382885); high affinity cAMP-specific and IBMX-insensitive 3',5'-cyclic phosphodiesterase 8: pde8b (107374838), pde8a (107381708); cAMP and cAMP-inhibited cGMP 3',5'-cyclic phosphodiesterase 10: pde10a; cGMP-inhibited 3',5'-cyclic phosphodiesterase A: 107380405, 107388602.
dATP <=> dADP. dATP + Pyruvate <=> dADP + Phosphoenolpyruvate (R01138, EC 2.7.1.40). Catalysed by pyruvate kinase: pklr, pkma, 107388617.
dADP <=> dAMP. ATP + dAMP <=> ADP + dADP (R01547, EC 2.7.4.3). Catalysed by adenylate kinase: ak7b, ak1, ak7a, ak5, ak8, ak4, ak2; adenylate kinase: ak6, 107395218; adenylate/nucleoside-diphosphate kinase: ak9.
dAMP <=> Deoxyadenosine. dAMP + H2O <=> Deoxyadenosine + Orthophosphate (R02088, EC 3.1.3.5, 3.1.3.89). Catalysed by 5'-nucleotidase: nt5c2l1, nt5c2a, 107377725, nt5m, nt5c1ab, nt5c2, nt5c1aa, 107396068; 5'-deoxynucleotidase: hddc2; 5'-nucleotidase: nt5e.
Deoxyadenosine <=> Deoxyinosine. Deoxyadenosine + H2O <=> Deoxyinosine + Ammonia (R02556, EC 3.5.4.4). Catalysed by adenosine deaminase: ada; adenosine deaminase CECR1: ada2b, ada2a.
Deoxyadenosine <=> Adenine. Deoxyadenosine + Orthophosphate <=> Adenine + 2-Deoxy-D-ribose 1-phosphate (R02557, EC 2.4.2.1). Catalysed by purine-nucleoside phosphorylase: pnp5a, pnp4b, pnp5b, pnp4a, pnp6.
dAMP <=> Deoxyadenosine. ATP + Deoxyadenosine <=> ADP + dAMP (R02089, EC 2.7.1.76). Catalysed by deoxycitidine/deoxyadenosine/deoxyguanosine kinase: zgc:110540, dck.
Sulfite <=> Sulfate. Sulfite + Oxygen + H2O <=> Sulfate + Hydrogen peroxide (R00533, EC 1.8.3.1). Catalysed by sulfite oxidase: suox (107385655).
Hydrogen sulfide <=> S-Sulfanylglutathione. Hydrogen sulfide + Glutathione + Quinone <=> S-Sulfanylglutathione + Hydroquinone (R11929, EC 1.8.5.8). Catalysed by eukaryotic sulfide quinone oxidoreductase: sqor (107395505).
S-Sulfanylglutathione <=> Sulfite. S-Sulfanylglutathione + Oxygen + H2O <=> Glutathione + Sulfite (R08678, EC 1.13.11.18). Catalysed by sulfur dioxygenase: ethe1 (107379304), 107379305.
Cob(I)yrinate a,c diamide <=> Adenosyl cobyrinate a,c diamide. Cob(I)yrinate a,c diamide + ATP <=> Adenosyl cobyrinate a,c diamide + Triphosphate (R05220, EC 2.5.1.17). Catalysed by cob(I)alamin adenosyltransferase: mmab.
1-(5'-Phosphoribosyl)-5-amino-4-imidazolecarboxamide <=> 5-Amino-4-imidazolecarboxyamide. 1-(5'-Phosphoribosyl)-5-amino-4-imidazolecarboxamide + Diphosphate <=> 5-Amino-4-imidazolecarboxyamide + 5-Phospho-alpha-D-ribose 1-diphosphate (R04378, EC 2.4.2.7). Catalysed by adenine phosphoribosyltransferase: aprt.
Hypoxanthine <=> Deoxyinosine. Deoxyinosine + Orthophosphate <=> Hypoxanthine + 2-Deoxy-D-ribose 1-phosphate (R02748, EC 2.4.2.1). Catalysed by purine-nucleoside phosphorylase: pnp5a, pnp4b, pnp5b, pnp4a, pnp6.
IMP <=> Hypoxanthine. IMP + Diphosphate <=> Hypoxanthine + 5-Phospho-alpha-D-ribose 1-diphosphate (R01132, EC 2.4.2.8). Catalysed by hypoxanthine phosphoribosyltransferase: hprt1, hprt1l.
IMP <=> GMP. IMP + Ammonia + NADP+ <=> GMP + NADPH + H+ (R01134, EC 1.7.1.7). Catalysed by GMP reductase: gmpr2 (107377274), gmpr (107394708).
Dimethylallyl diphosphate <=> tRNA containing 6-isopentenyladenosine. Dimethylallyl diphosphate + tRNA adenine <=> Diphosphate + tRNA containing 6-isopentenyladenosine (R01122, EC 2.5.1.75). Catalysed by tRNA dimethylallyltransferase: trit1 (107383209).
3-Methyl-2-oxobutanoic acid <=> [Dihydrolipoyllysine-residue (2-methylpropanoyl)transferase] S-(2-methylpropanoyl)dihydrolipoyllysine. 3-Methyl-2-oxobutanoic acid + Enzyme N6-(lipoyl)lysine <=> [Dihydrolipoyllysine-residue (2-methylpropanoyl)transferase] S-(2-methylpropanoyl)dihydrolipoyllysine + CO2 (R01701, EC 1.2.4.4). Catalysed by 2-oxoisovalerate dehydrogenase E1 component subunit alpha: bckdha; 2-oxoisovalerate dehydrogenase E1 component subunit beta: bckdhb.
2-Oxobutanoate <=> 2-(alpha-Hydroxypropyl)thiamine diphosphate. 2-Oxobutanoate + Thiamin diphosphate <=> 2-(alpha-Hydroxypropyl)thiamine diphosphate + CO2 (R10996, EC 1.2.4.4). Catalysed by 2-oxoisovalerate dehydrogenase E1 component subunit alpha: bckdha; 2-oxoisovalerate dehydrogenase E1 component subunit beta: bckdhb.
2-(alpha-Hydroxypropyl)thiamine diphosphate <=> Enzyme N6-(S-propyldihydrolipoyl)lysine. 2-(alpha-Hydroxypropyl)thiamine diphosphate + Enzyme N6-(lipoyl)lysine <=> Enzyme N6-(S-propyldihydrolipoyl)lysine + Thiamin diphosphate (R10997, EC 1.2.4.4). Catalysed by 2-oxoisovalerate dehydrogenase E1 component subunit alpha: bckdha; 2-oxoisovalerate dehydrogenase E1 component subunit beta: bckdhb.
(S)-3-Methyl-2-oxopentanoic acid <=> [Dihydrolipoyllysine-residue (2-methylpropanoyl)transferase] S-(2-methylbutanoyl)dihydrolipoyllysine. (S)-3-Methyl-2-oxopentanoic acid + Enzyme N6-(lipoyl)lysine <=> [Dihydrolipoyllysine-residue (2-methylpropanoyl)transferase] S-(2-methylbutanoyl)dihydrolipoyllysine + CO2 (R04225, EC 1.2.4.4). Catalysed by 2-oxoisovalerate dehydrogenase E1 component subunit alpha: bckdha; 2-oxoisovalerate dehydrogenase E1 component subunit beta: bckdhb.
(S)-2-Methylbutanoyl-CoA <=> [Dihydrolipoyllysine-residue (2-methylpropanoyl)transferase] S-(2-methylbutanoyl)dihydrolipoyllysine. (S)-2-Methylbutanoyl-CoA + Enzyme N6-(dihydrolipoyl)lysine <=> CoA + [Dihydrolipoyllysine-residue (2-methylpropanoyl)transferase] S-(2-methylbutanoyl)dihydrolipoyllysine (R03174, EC 2.3.1.168). Catalysed by 2-oxoisovalerate dehydrogenase E2 component (dihydrolipoyl transacylase): dbt.
D-Fructose <=> D-Fructose 6-phosphate. ATP + D-Fructose <=> ADP + D-Fructose 6-phosphate (R00760, EC 2.7.1.1). Catalysed by hexokinase: 107382412, hk3, 107393526, hk2.
D-Fructose <=> D-Fructose 1-phosphate. ATP + D-Fructose <=> ADP + D-Fructose 1-phosphate (R00866, EC 2.7.1.3). Catalysed by ketohexokinase: khk (107384879).
D-Fructose 1-phosphate <=> Glycerone phosphate. D-Fructose 1-phosphate <=> Glycerone phosphate + D-Glyceraldehyde (R02568, EC 4.1.2.13). Catalysed by fructose-bisphosphate aldolase, class I: aldob, aldoca, aldocb, aldoab.
alpha-D-Glucose <=> beta-D-Glucose (R01602, EC 5.1.3.3). Catalysed by aldose 1-epimerase: galm.
beta-D-Glucose <=> beta-D-Glucose 6-phosphate. ATP + beta-D-Glucose <=> ADP + beta-D-Glucose 6-phosphate (R01600, EC 2.7.1.1, 2.7.1.2). Catalysed by hexokinase: 107382412, hk3, 107393526, hk2; glucokinase: gck.
beta-D-Glucose <=> beta-D-Glucose 6-phosphate. beta-D-Glucose + ADP <=> beta-D-Glucose 6-phosphate + AMP (R09086, EC 2.7.1.147). Catalysed by ADP-dependent glucokinase: adpgk2, adpgk.
alpha-D-Glucose <=> Dextrin. Dextrin + H2O <=> D-Glucose + Dextrin (R01791, EC 3.2.1.3). Catalysed by maltase-glucoamylase: 107374472, 107380514.
alpha-D-Glucose 6-phosphate <=> alpha-D-Glucose. alpha-D-Glucose 6-phosphate + H2O <=> alpha-D-Glucose + Orthophosphate (R01788, EC 3.1.3.9). Catalysed by glucose-6-phosphatase: g6pc1a.1 (107387634), g6pc1a.2 (107387635), g6pc3 (107387672), g6pc2 (107390053).
(Man)1 (Ser/Thr)1 <=> (GlcNAc)1 (Man)1 (Ser/Thr)1. UDP-N-acetyl-D-glucosamine + G13027 <=> UDP + G13026 (R07619, EC 2.4.1.-). Catalysed by beta-1,2-N-acetylglucosaminyltransferase: pomgnt1 (107372364).
(GlcNAc)1 (Man)1 (Ser/Thr)1 <=> (GlcNAc)2 (Man)1 (Ser/Thr)1. UDP-N-acetyl-D-glucosamine + G13026 <=> UDP + G13028 (R07621, EC 2.4.1.-). Catalysed by mannosyl alpha-1,6-glycoprotein beta-1,6-N-acetyl-glucosaminyltransferase, isozyme B: mgat5b, 107382438.
CTP <=> CMP. CTP + H2O <=> CMP + Diphosphate (R00515, EC 3.6.1.9, 3.6.1.-). Catalysed by ectonucleotide pyrophosphatase/phosphodiesterase family member 1/3: enpp1, 107394417; putative bifunctional nucleoside triphosphate pyrophosphatase / methyltransferase: asmtl (107389707).
CMP <=> Cytidine. CMP + H2O <=> Cytidine + Orthophosphate (R00511, EC 3.1.3.5, 3.1.3.91). Catalysed by 5'-nucleotidase: nt5c2l1, nt5c2a, 107377725, nt5m, nt5c1ab, nt5c2, nt5c1aa, 107396068; 5'-nucleotidase: nt5e; 7-methylguanosine nucleotidase: nt5c3a (107379247), 107387862, 107395133.
Cytidine <=> Uridine. Cytidine + H2O <=> Uridine + Ammonia (R01878, EC 3.5.4.5). Catalysed by cytidine deaminase: zgc:103586 (107377306), cdab (107385558); cytidine deaminase: cdadc1 (107381119).
Malonate <=> Malonyl-CoA. ATP + Malonate + CoA <=> AMP + Diphosphate + Malonyl-CoA (R12300, EC 6.2.1.76, 6.2.1.-). Catalysed by malonyl-CoA/methylmalonyl-CoA synthetase: acsf3.
Uracil <=> Pseudouridine 5'-phosphate. Uracil + D-Ribose 5-phosphate <=> Pseudouridine 5'-phosphate + H2O (R01055, EC 4.2.1.70). Catalysed by pseudouridylate synthase / pseudouridine kinase: zgc:136858 (107388477).
CMP <=> Cytidine. ATP + Cytidine <=> ADP + CMP (R00513, EC 2.7.1.48). Catalysed by uridine kinase: uck1 (107374774), si:ch211-243j20.2 (107377854), uck2b (107384406), uckl1b (107391044), uckl1a (107391269).
CMP <=> Cytidine. UTP + Cytidine <=> UDP + CMP (R00516). Catalysed by uridine kinase: uck1, si:ch211-243j20.2, uck2b, uckl1b, uckl1a.
CMP <=> Cytidine. GTP + Cytidine <=> GDP + CMP (R00517, EC 2.7.1.48). Catalysed by uridine kinase: uck1, si:ch211-243j20.2, uck2b, uckl1b, uckl1a.
CMP <=> Cytidine. dATP + Cytidine <=> dADP + CMP (R01548). Catalysed by uridine kinase: uck1, si:ch211-243j20.2, uck2b, uckl1b, uckl1a.
CMP <=> Cytidine. dGTP + Cytidine <=> dGDP + CMP (R02091). Catalysed by uridine kinase: uck1, si:ch211-243j20.2, uck2b, uckl1b, uckl1a.
CMP <=> Cytidine. dCTP + Cytidine <=> dCDP + CMP (R02371). Catalysed by uridine kinase: uck1, si:ch211-243j20.2, uck2b, uckl1b, uckl1a.
CMP <=> Cytidine. dUTP + Cytidine <=> dUDP + CMP (R02372). Catalysed by uridine kinase: uck1, si:ch211-243j20.2, uck2b, uckl1b, uckl1a.
CTP <=> CDP. CTP + H2O <=> CDP + Orthophosphate (R00569, EC 3.6.1.5). Catalysed by apyrase: entpd3, entpd1.
CDP <=> CMP. ATP + CMP <=> ADP + CDP (R00512, EC 2.7.4.14). Catalysed by UMP-CMP kinase: cmpk1; UMP-CMP kinase 2, mitochondrial: cmpk2.
CDP <=> CMP. CDP + H2O <=> CMP + Orthophosphate (R00514, EC 3.6.1.5). Catalysed by apyrase: entpd3, entpd1.
dCTP <=> dCMP. dCTP + H2O <=> dCMP + Diphosphate (R01668, EC 3.6.1.12). Catalysed by dCTP diphosphatase: dctpp1 (107395640).
UTP <=> UDP. UTP + H2O <=> UDP + Orthophosphate (R00159, EC 3.6.1.5). Catalysed by apyrase: entpd3, entpd1.
dUDP <=> dUMP. ATP + dUMP <=> ADP + dUDP (R02098, EC 2.7.4.9). Catalysed by dTMP kinase: dtymk.
dUMP <=> dCMP. dCMP + H2O <=> dUMP + Ammonia (R01663, EC 3.5.4.12). Catalysed by dCMP deaminase: dctd (107382272).
L-Lysine + Biotin <=> Biocytin. Biocytin + H2O <=> Biotin + L-Lysine (R01077, EC 3.5.1.12). Catalysed by biotinidase: btd (107383317).
D-Proline <=> 1-Pyrroline-2-carboxylate. D-Proline + Oxygen <=> 1-Pyrroline-2-carboxylate + Hydrogen peroxide (R02894, EC 1.4.3.3). Catalysed by D-amino-acid oxidase: dao.
Cadaverine <=> 5-Aminopentanal. Cadaverine + H2O + Oxygen <=> 5-Aminopentanal + Ammonia + Hydrogen peroxide (R06740, EC 1.4.3.21). Catalysed by primary-amine oxidase: aoc2 (107391824).
(S)-2,3,4,5-Tetrahydropyridine-2-carboxylate <=> L-Pipecolate. L-Pipecolate + Oxygen <=> (S)-2,3,4,5-Tetrahydropyridine-2-carboxylate + Hydrogen peroxide (R02204, EC 1.5.3.7). Catalysed by sarcosine oxidase / L-pipecolate oxidase: pipox.
D-Serine <=> Pyruvate. D-Serine <=> Pyruvate + Ammonia (R00221, EC 4.3.1.18). Catalysed by D-serine ammonia-lyase: zgc:162816 (107384277).
L-Serine <=> Dehydroalanine. L-Serine <=> Dehydroalanine + H2O (R00590, EC 4.3.1.17). Catalysed by L-serine/L-threonine ammonia-lyase: sdsl.
L-Serine <=> L-Cysteine. L-Serine + Hydrogen sulfide <=> L-Cysteine + H2O (R00891, EC 4.2.1.22). Catalysed by cystathionine beta-synthase: cbsa, cbsb.
L-Serine <=> 5,10-Methylenetetrahydromethanopterin. L-Serine + 5,6,7,8-Tetrahydromethanopterin <=> 5,10-Methylenetetrahydromethanopterin + Glycine + H2O (R09099, EC 2.1.2.1). Catalysed by glycine hydroxymethyltransferase: shmt1, shmt2.
UDP-N-acetyl-alpha-D-glucosamine <=> Chitin. UDP-N-acetyl-alpha-D-glucosamine + Chitin <=> UDP + Chitin (R02335, EC 2.4.1.16). Catalysed by chitin synthase: chs1 (107381858).
Chitin <=> N-Acetyl-D-glucosamine. Chitin + H2O <=> N-Acetyl-D-glucosamine + Chitin (R01206, EC 3.2.1.14). Catalysed by chitinase: 107373584, chia.1 (107373588), 107390481, 107390482, 107390484, 107390485.
N-Acetyl-D-glucosamine <=> N-Acetyl-D-mannosamine (R01207, EC 5.1.3.8). Catalysed by N-acylglucosamine 2-epimerase: renbp (107391382).
Chitin <=> Chitobiose. Chitin + H2O <=> Chitobiose + Chitin (R02334, EC 3.2.1.14). Catalysed by chitinase: 107373584, chia.1, 107390481, 107390482, 107390484, 107390485.
Chitobiose <=> N-Acetyl-D-glucosamine. Chitobiose + H2O <=> 2 N-Acetyl-D-glucosamine (R00022, EC 3.2.1.52). Catalysed by hexosaminidase: hexb, hexa.
Uroporphyrinogen I <=> Coproporphyrinogen I. Uroporphyrinogen I <=> Coproporphyrinogen I + 4 CO2 (R04972, EC 4.1.1.37). Catalysed by uroporphyrinogen decarboxylase: urod.
Heme <=> Biliverdin. Heme + 3 [Reduced NADPH---hemoprotein reductase] + 3 Oxygen <=> Biliverdin + CO + Fe2+ + 3 [Oxidized NADPH---hemoprotein reductase] + 3 H2O (R00311, EC 1.14.14.18). Catalysed by heme oxygenase 1: hmox1a (107376240), 107382233; heme oxygenase 2: hmox2b (107376482).
Heme <=> Cytochrome c. Cytochrome c <=> Apocytochrome c + Heme (R02480, EC 4.4.1.17). Catalysed by cytochrome c heme-lyase: 107382602.
Heme <=> Heme O. Heme + H2O + trans,trans-Farnesyl diphosphate <=> Heme O + Diphosphate (R07411, EC 2.5.1.141). Catalysed by heme o synthase: cox10 (107387686).
Heme O <=> Heme A. Heme O + H2O + 2 Acceptor <=> Heme A + 2 Reduced acceptor (R07412, EC 1.17.99.9). Catalysed by heme a synthase: cox15 (107375664).
L-Proline <=> Hydroxyproline. L-Proline + 2-Oxoglutarate + Oxygen <=> Hydroxyproline + Succinate + CO2 (R01252, EC 1.14.11.2). Catalysed by prolyl 4-hydroxylase: p4ha1b (107375942), p4ha3 (107380001), p4ha2 (107386792), 107387232.
Hydroxyproline <=> L-1-Pyrroline-3-hydroxy-5-carboxylate. Hydroxyproline + NAD+ <=> L-1-Pyrroline-3-hydroxy-5-carboxylate + NADH + H+ (R03291, EC 1.5.1.2). Catalysed by pyrroline-5-carboxylate reductase: 107376596, pycr1b, pycr3.
Hydroxyproline <=> L-1-Pyrroline-3-hydroxy-5-carboxylate. Hydroxyproline + NADP+ <=> L-1-Pyrroline-3-hydroxy-5-carboxylate + NADPH + H+ (R03293, EC 1.5.1.2). Catalysed by pyrroline-5-carboxylate reductase: 107376596, pycr1b, pycr3.
Hydroxyproline <=> L-1-Pyrroline-3-hydroxy-5-carboxylate. Hydroxyproline + Quinone <=> L-1-Pyrroline-3-hydroxy-5-carboxylate + Hydroquinone (R03295, EC 1.5.5.3). Catalysed by hydroxyproline dehydrogenase: prodh2 (107387966).
alpha-D-Ribose 1-phosphate <=> D-Ribose 5-phosphate (R01057, EC 5.4.2.2, 5.4.2.7). Catalysed by phosphoglucomutase: 107384395, pgm1; phosphoglucomutase / phosphopentomutase: pgm2.
UMP <=> UTP. UTP + H2O <=> UMP + Diphosphate (R00662, EC 3.6.1.9, 3.6.1.-). Catalysed by ectonucleotide pyrophosphatase/phosphodiesterase family member 1/3: enpp1, 107394417; putative bifunctional nucleoside triphosphate pyrophosphatase / methyltransferase: asmtl.
UMP <=> Uridine. UMP + H2O <=> Uridine + Orthophosphate (R00963, EC 3.1.3.5). Catalysed by 5'-nucleotidase: nt5c2l1, nt5c2a, 107377725, nt5m, nt5c1ab, nt5c2, nt5c1aa, 107396068; 5'-nucleotidase: nt5e.
UMP <=> Uridine. UTP + Uridine <=> UDP + UMP (R00967). Catalysed by uridine kinase: uck1, si:ch211-243j20.2, uck2b, uckl1b, uckl1a.
UMP <=> Uridine. GTP + Uridine <=> GDP + UMP (R00968, EC 2.7.1.48). Catalysed by uridine kinase: uck1, si:ch211-243j20.2, uck2b, uckl1b, uckl1a.
UMP <=> Uridine. ITP + Uridine <=> IDP + UMP (R00970). Catalysed by uridine kinase: uck1, si:ch211-243j20.2, uck2b, uckl1b, uckl1a.
UMP <=> Uridine. dGTP + Uridine <=> dGDP + UMP (R01880). Catalysed by uridine kinase: uck1, si:ch211-243j20.2, uck2b, uckl1b, uckl1a.
UMP <=> Uridine. dTTP + Uridine <=> dTDP + UMP (R02097). Catalysed by uridine kinase: uck1, si:ch211-243j20.2, uck2b, uckl1b, uckl1a.
UMP <=> Uridine. dCTP + Uridine <=> dCDP + UMP (R02327). Catalysed by uridine kinase: uck1, si:ch211-243j20.2, uck2b, uckl1b, uckl1a.
UMP <=> Uridine. dUTP + Uridine <=> dUDP + UMP (R02332). Catalysed by uridine kinase: uck1, si:ch211-243j20.2, uck2b, uckl1b, uckl1a.
Riboflavin <=> FMN. FMN + H2O <=> Riboflavin + Orthophosphate (R00548, EC 3.1.3.2). Catalysed by tartrate-resistant acid phosphatase type 5: acp5a (107393090); low molecular weight phosphotyrosine protein phosphatase: acp1; lysosomal acid phosphatase: acp2 (107381025).
FAD <=> FMN. FAD + H2O <=> AMP + FMN (R00160, EC 3.6.1.9). Catalysed by ectonucleotide pyrophosphatase/phosphodiesterase family member 1/3: enpp1, 107394417.
Thiamin diphosphate <=> Thiamin monophosphate. Thiamin diphosphate + H2O <=> Thiamin monophosphate + Orthophosphate (R00615, EC 3.6.1.15). Catalysed by nucleoside-triphosphatase: ntpcr.
Thiamin diphosphate <=> Thiamin triphosphate. Thiamin triphosphate + H2O <=> Thiamin diphosphate + Orthophosphate (R00618, EC 3.6.1.28). Catalysed by thiamine-triphosphatase: thtpa (107382696).
Thiamin diphosphate <=> Thiamin triphosphate. Thiamin diphosphate + ADP <=> Thiamin triphosphate + AMP (R11319, EC 2.7.4.3). Catalysed by adenylate kinase: ak7b, ak1, ak7a, ak5, ak8, ak4, ak2.
1-Phosphatidyl-D-myo-inositol <=> Inositol 1-phosphate. 1-Phosphatidyl-D-myo-inositol + H2O <=> Inositol 1-phosphate + 1,2-Diacyl-sn-glycerol (R03332, EC 3.1.4.11, 4.6.1.13). Catalysed by phosphatidylinositol phospholipase C, gamma-1: plcg1, 107393039; 1-phosphatidylinositol phosphodiesterase: 107394624; phosphatidylinositol phospholipase C, delta: plcd3a, plcd1a, 107384265, plcd4a, plcd4b, plcd3b; phosphatidylinositol phospholipase C, beta: plcb1, plcb3, plcb4, plcb1l, plcb2; phosphatidylinositol phospholipase C, gamma-2: plcg2; phosphatidylinositol phospholipase C, epsilon: plce1; phosphatidylinositol phospholipase C, eta: plch1, plch2b, plch2a.
Inositol 1-phosphate <=> myo-Inositol. Inositol 1-phosphate + H2O <=> myo-Inositol + Orthophosphate (R01185, EC 3.1.3.25). Catalysed by myo-inositol-1(or 4)-monophosphatase: impa2, 107382598, 107397116.
myo-Inositol + CDP-diacylglycerol <=> 1-Phosphatidyl-D-myo-inositol. CDP-diacylglycerol + myo-Inositol <=> CMP + 1-Phosphatidyl-D-myo-inositol (R01802, EC 2.7.8.11). Catalysed by CDP-diacylglycerol--inositol 3-phosphatidyltransferase: cdipt (107394984).
1-Phosphatidyl-D-myo-inositol <=> 1-Phosphatidyl-1D-myo-inositol 3-phosphate. ATP + 1-Phosphatidyl-D-myo-inositol <=> ADP + 1-Phosphatidyl-1D-myo-inositol 3-phosphate (R03362, EC 2.7.1.137, 2.7.1.154). Catalysed by phosphatidylinositol 3-kinase: pik3c3 (107377258); phosphatidylinositol-4-phosphate 3-kinase: pik3c2b (107384865), pik3c2a (107388363), pik3c2g (107388607).
1-Phosphatidyl-D-myo-inositol <=> 1-Phosphatidyl-1D-myo-inositol 3-phosphate. 1-Phosphatidyl-1D-myo-inositol 3-phosphate + H2O <=> 1-Phosphatidyl-D-myo-inositol + Orthophosphate (R03363, EC 3.1.3.64, 3.1.3.67). Catalysed by myotubularin: mtm1 (107384498); phosphatidylinositol-3,4,5-trisphosphate 3-phosphatase and dual-specificity protein phosphatase PTEN: 107376033, ptenb (107387492).
1-Phosphatidyl-D-myo-inositol <=> 1-Phosphatidyl-1D-myo-inositol 4-phosphate. 1-Phosphatidyl-1D-myo-inositol 4-phosphate + H2O <=> 1-Phosphatidyl-D-myo-inositol + Orthophosphate (R11680, EC 3.1.3.-). Catalysed by phosphatidylinositol 4-phosphatase: inpp5f (107375381).
1-Phosphatidyl-1D-myo-inositol 4-phosphate <=> 1-Phosphatidyl-D-myo-inositol 4,5-bisphosphate. 1-Phosphatidyl-D-myo-inositol 4,5-bisphosphate + H2O <=> 1-Phosphatidyl-1D-myo-inositol 4-phosphate + Orthophosphate (R04404, EC 3.1.3.36). Catalysed by inositol polyphosphate 5-phosphatase INPP5B/F: ocrl (107377925), inpp5b (107379367); inositol polyphosphate 5-phosphatase INPP5E: inpp5e (107386282); synaptojanin: synj1 (107386947).
1-Phosphatidyl-1D-myo-inositol 4-phosphate <=> 1-Phosphatidyl-1D-myo-inositol 3,4-bisphosphate. ATP + 1-Phosphatidyl-1D-myo-inositol 4-phosphate <=> ADP + 1-Phosphatidyl-1D-myo-inositol 3,4-bisphosphate (R05795, EC 2.7.1.154). Catalysed by phosphatidylinositol-4-phosphate 3-kinase: pik3c2b, pik3c2a, pik3c2g.
1-Phosphatidyl-1D-myo-inositol 3,4-bisphosphate <=> 1-Phosphatidyl-1D-myo-inositol 3-phosphate. 1-Phosphatidyl-1D-myo-inositol 3,4-bisphosphate + H2O <=> 1-Phosphatidyl-1D-myo-inositol 3-phosphate + Orthophosphate (R07299, EC 3.1.3.66). Catalysed by inositol polyphosphate-4-phosphatase: inpp4ab, inpp4b, inpp4aa.
(GlcN)1 (Ino(acyl)-P)1 (Man)4 (EtN)1 (P)1 <=> (GlcN)1 (Ino(acyl)-P)1 (Man)4 (EtN)2 (P)2. Phosphatidylethanolamine + G00140 <=> 1,2-Diacyl-sn-glycerol + G00141 (R05923, EC 2.7.-.-). Catalysed by GPI ethanolamine phosphate transferase 2/3 subunit F: pigf; GPI ethanolamine phosphate transferase 3 subunit O: pigo.
(GlcN)1 (Ino(acyl)-P)1 (Man)4 (EtN)2 (P)2 <=> (GlcN)1 (Ino(acyl)-P)1 (Man)4 (EtN)3 (P)3. Phosphatidylethanolamine + G00141 <=> 1,2-Diacyl-sn-glycerol + G00151 (R05924, EC 2.7.-.-). Catalysed by GPI ethanolamine phosphate transferase 2/3 subunit F: pigf; ethanolamine phosphate transferase 2 subunit G: pigg.
Menaquinone <=> Menaquinol. Menaquinone + H+ + NADH <=> Menaquinol + NAD+ (R02964, EC 1.6.5.2). Catalysed by NAD(P)H dehydrogenase (quinone): 107379300, nqo1 (107381525), 107389887, 107389919, 107389920, 107389921.
2-Polyprenyl-6-methoxyphenol <=> 2-Polyprenyl-6-methoxy-1,4-benzoquinone. 2-Polyprenyl-6-methoxyphenol + Oxygen <=> 2-Polyprenyl-6-methoxy-1,4-benzoquinone + H2O (R08773, EC 1.14.13.-). Catalysed by 4-hydroxy-3-polyprenylbenzoate 5-hydroxylase / 2-methoxy-6-polyprenylphenol 4-hydroxylase: coq6.
2-Polyprenyl-6-methoxy-1,4-benzoquinone <=> 2-Polyprenyl-3-methyl-6-methoxy-1,4-benzoquinone. 2-Polyprenyl-6-methoxy-1,4-benzoquinone + S-Adenosyl-L-methionine <=> 2-Polyprenyl-3-methyl-6-methoxy-1,4-benzoquinone + S-Adenosyl-L-homocysteine (R08774). Catalysed by 2-methoxy-6-polyprenyl-1,4-benzoquinol methylase: coq5.
2-Polyprenyl-3-methyl-6-methoxy-1,4-benzoquinone <=> 2-Polyprenyl-3-methyl-5-hydroxy-6-methoxy-1,4-benzoquinone. 2-Polyprenyl-3-methyl-6-methoxy-1,4-benzoquinone + Reduced acceptor + Oxygen <=> 2-Polyprenyl-3-methyl-5-hydroxy-6-methoxy-1,4-benzoquinone + Acceptor + H2O (R08775, EC 1.14.13.-). Catalysed by 3-demethoxyubiquinol 3-hydroxylase: coq7.
L-Homocysteine <=> L-Methionine. S-Methyl-L-methionine + L-Homocysteine <=> 2 L-Methionine (R11063, EC 2.1.1.10). Catalysed by homocysteine S-methyltransferase: zgc:172121 (107387417).
UDP-glucose <=> D-Glucose 1-phosphate. UDP-glucose + H2O <=> UMP + D-Glucose 1-phosphate (R00287, EC 3.6.1.9). Catalysed by ectonucleotide pyrophosphatase/phosphodiesterase family member 1/3: enpp1, 107394417.
Sucrose <=> D-Glucose + D-Fructose. Sucrose + H2O <=> D-Fructose + D-Glucose (R00801, EC 3.2.1.20). Catalysed by maltase-glucoamylase: 107374472, 107380514; lysosomal alpha-glucosidase: gaa (107376530), gaa2 (107389057); neutral alpha-glucosidase C: ganc (107391864).
D-Glucose 1-phosphate <=> alpha-D-Glucose 1,6-bisphosphate. 3-Phospho-D-glyceroyl phosphate + D-Glucose 1-phosphate <=> 3-Phospho-D-glycerate + alpha-D-Glucose 1,6-bisphosphate (R01660, EC 2.7.1.106). Catalysed by glucose-1,6-bisphosphate synthase: pgm2l1 (107395541).
alpha,alpha-Trehalose <=> D-Glucose. alpha,alpha-Trehalose + H2O <=> 2 D-Glucose (R00010, EC 3.2.1.28). Catalysed by alpha,alpha-trehalase: treh (107380618).
Cellobiose <=> D-Glucose. Cellobiose + H2O <=> 2 D-Glucose (R00306, EC 3.2.1.21). Catalysed by beta-glucosidase: gba3.
